SRR22360822_bin.19 (ParkinsonLab/Chicken_microbiome): adenosine deoxyribonucleotides de novo biosynthesis
Organism: an organism or community that the file does not name
12 reactions and 1 gene.

reaction | equation | compartment | EC | gene rule | PMID
ATP:2'-deoxy-5-hydroxymethylcytidine-5'-diphosphate phosphotransferase | ATP + 2'-Deoxy-5-hydroxymethylcytidine-5'-diphosphate <-> ADP + 2'-Deoxy-5-hydroxymethylcytidine-5'-triphosphate | cytosol | 2.7.4.6 | k141_153188_1663_2286 | -
ATP:UDP phosphotransferase | ATP + UDP <-> ADP + UTP | cytosol | 2.7.4.6 | k141_153188_1663_2286 | -
ATP:GDP phosphotransferase | ATP + GDP <-> ADP + GTP | cytosol | 2.7.4.6 | k141_153188_1663_2286 | -
ATP:nucleoside-diphosphate phosphotransferase | ATP + NDP <-> ADP + NTP | cytosol | 2.7.4.6 | k141_153188_1663_2286 | -
ATP:CDP phosphotransferase | ATP + CDP <-> ADP + CTP | cytosol | 2.7.4.6 | k141_153188_1663_2286 | -
ATP:IDP phosphotransferase | ATP + IDP <-> ADP + ITP | cytosol | 2.7.4.6 | k141_153188_1663_2286 | -
ATP:dADP phosphotransferase | ATP + dADP <-> ADP + dATP | cytosol | 2.7.4.6 | k141_153188_1663_2286 | -
ATP:dGDP phosphotransferase | ATP + dGDP <-> ADP + dGTP | cytosol | 2.7.4.6 | k141_153188_1663_2286 | -
ATP:dTDP phosphotransferase | ATP + dTDP <-> ADP + TTP | cytosol | 2.7.4.6 | k141_153188_1663_2286 | -
ATP:dCDP phosphotransferase | ATP + dCDP <-> ADP + dCTP | cytosol | 2.7.4.6 | k141_153188_1663_2286 | -
ATP:dUDP phosphotransferase | ATP + dUDP <-> ADP + dUTP | cytosol | 2.7.4.6 | k141_153188_1663_2286 | -
ATP:dIDP phosphotransferase | ATP + dIDP <-> ADP + dITP | cytosol | 2.7.4.6 | k141_153188_1663_2286 | -